Pathway: Biosynthesis of cofactors - Aeromonas veronii TH0426 (part 1 of 2)
KEGG pathway avo01240
Organism: Aeromonas veronii TH0426 (Prokaryotes > Bacteria > other Gammaproteobacteria > Aeromonas)
The steps and any description are KEGG's general ones. This genome's genes are matched to them by orthology.
Class: Pathway map

Heme biosynthesis, plants and bacteria, glutamate => heme (module M00121, complete in this genome)
1. L-Glutamate => L-Glutamyl-tRNA(Glu). tRNA(Glu) + L-Glutamate + ATP <=> L-Glutamyl-tRNA(Glu) + Diphosphate + AMP (R05578, EC 6.1.1.17). Catalysed by glutamyl-tRNA synthetase: AMS64_19190.
2. L-Glutamyl-tRNA(Glu) => (S)-4-Amino-5-oxopentanoate. L-Glutamyl-tRNA(Glu) + NADPH + H+ <=> (S)-4-Amino-5-oxopentanoate + tRNA(Glu) + NADP+ (R04109, EC 1.2.1.70). Catalysed by glutamyl-tRNA reductase: hemA (AMS64_06815).
3. (S)-4-Amino-5-oxopentanoate => 5-Aminolevulinate. 5-Aminolevulinate <=> (S)-4-Amino-5-oxopentanoate (R02272, EC 5.4.3.8). Catalysed by glutamate-1-semialdehyde 2,1-aminomutase: AMS64_15055, AMS64_20830.
4. 5-Aminolevulinate => Porphobilinogen. 2 5-Aminolevulinate <=> Porphobilinogen + 2 H2O (R00036, EC 4.2.1.24). Catalysed by porphobilinogen synthase: AMS64_00715.
5. Porphobilinogen => Hydroxymethylbilane. 4 Porphobilinogen + H2O <=> Hydroxymethylbilane + 4 Ammonia (R00084, EC 2.5.1.61). Catalysed by hydroxymethylbilane synthase: AMS64_02690.
6. Hydroxymethylbilane => Uroporphyrinogen III. Hydroxymethylbilane <=> Uroporphyrinogen III + H2O (R03165, EC 4.2.1.75). Catalysed by uroporphyrinogen-III synthase: AMS64_02685.
7. Uroporphyrinogen III => Coproporphyrinogen III. Uroporphyrinogen III <=> Coproporphyrinogen III + 4 CO2 (R03197, EC 4.1.1.37). Catalysed by uroporphyrinogen decarboxylase: hemE (AMS64_05365).
8. Coproporphyrinogen III => Protoporphyrinogen IX. Coproporphyrinogen III + Oxygen <=> Protoporphyrinogen IX + 2 CO2 + 2 H2O (R03220, EC 1.3.3.3). Catalysed by coproporphyrinogen III oxidase: AMS64_22310. Alternatively: Coproporphyrinogen III + 2 S-Adenosyl-L-methionine <=> Protoporphyrinogen IX + 2 CO2 + 2 L-Methionine + 2 5'-Deoxyadenosine (R06895, EC 1.3.98.3). Catalysed by oxygen-independent coproporphyrinogen III oxidase: AMS64_22270.
9. Protoporphyrinogen IX => Protoporphyrin. Protoporphyrinogen IX + 3 Quinone <=> Protoporphyrin + 3 Hydroquinone (R09489, EC 1.3.5.3). Catalysed by menaquinone-dependent protoporphyrinogen oxidase: AMS64_00960.
10. Protoporphyrin => Heme. Protoporphyrin + Fe2+ <=> Heme + 2 H+ (R00310, EC 4.98.1.1). Catalysed by protoporphyrin/coproporphyrin ferrochelatase: AMS64_11100.

Riboflavin biosynthesis, plants and bacteria, GTP => riboflavin/FMN/FAD (module M00125, complete in this genome)
1. GTP => 2,5-Diamino-6-(5-phospho-D-ribosylamino)pyrimidin-4(3H)-one. GTP + 4 H2O <=> Formate + 2,5-Diamino-6-(5-phospho-D-ribosylamino)pyrimidin-4(3H)-one + 2 Orthophosphate (R00425, EC 3.5.4.25). Catalysed by GTP cyclohydrolase II: AMS64_14305; 3,4-dihydroxy 2-butanone 4-phosphate synthase / GTP cyclohydrolase II: AMS64_18910.
2. 2,5-Diamino-6-(5-phospho-D-ribosylamino)pyrimidin-4(3H)-one => 5-Amino-6-(5'-phosphoribosylamino)uracil. 2,5-Diamino-6-(5-phospho-D-ribosylamino)pyrimidin-4(3H)-one + H2O <=> 5-Amino-6-(5'-phosphoribosylamino)uracil + Ammonia (R03459, EC 3.5.4.26). Catalysed by diaminohydroxyphosphoribosylaminopyrimidine deaminase / 5-amino-6-(5-phosphoribosylamino)uracil reductase: ribD (AMS64_18920).
3. 5-Amino-6-(5'-phosphoribosylamino)uracil => 5-Amino-6-(5'-phospho-D-ribitylamino)uracil. 5-Amino-6-(5'-phospho-D-ribitylamino)uracil + NADP+ <=> 5-Amino-6-(5'-phosphoribosylamino)uracil + NADPH + H+ (R03458, EC 1.1.1.193). Catalysed by diaminohydroxyphosphoribosylaminopyrimidine deaminase / 5-amino-6-(5-phosphoribosylamino)uracil reductase: ribD.
4. 5-Amino-6-(5'-phospho-D-ribitylamino)uracil => 5-Amino-6-(1-D-ribitylamino)uracil. 5-Amino-6-(5'-phospho-D-ribitylamino)uracil + H2O <=> 5-Amino-6-(1-D-ribitylamino)uracil + Orthophosphate (R07280, EC 3.1.3.104). Catalysed by FMN hydrolase / 5-amino-6-(5-phospho-D-ribitylamino)uracil phosphatase: AMS64_02730.
5. New starting compound: D-Ribulose 5-phosphate => L-3,4-Dihydroxybutan-2-one 4-phosphate. D-Ribulose 5-phosphate <=> L-3,4-Dihydroxybutan-2-one 4-phosphate + Formate (R07281, EC 4.1.99.12). Catalysed by 3,4-dihydroxy 2-butanone 4-phosphate synthase: AMS64_13215; 3,4-dihydroxy 2-butanone 4-phosphate synthase / GTP cyclohydrolase II: AMS64_18910.
6. 5-Amino-6-(1-D-ribitylamino)uracil + L-3,4-Dihydroxybutan-2-one 4-phosphate => 6,7-Dimethyl-8-(D-ribityl)lumazine. 5-Amino-6-(1-D-ribitylamino)uracil + L-3,4-Dihydroxybutan-2-one 4-phosphate <=> 6,7-Dimethyl-8-(D-ribityl)lumazine + 2 H2O + Orthophosphate (R04457, EC 2.5.1.78). Catalysed by 6,7-dimethyl-8-ribityllumazine synthase: ribH (AMS64_18900).
7. 6,7-Dimethyl-8-(D-ribityl)lumazine => Riboflavin. 2 6,7-Dimethyl-8-(D-ribityl)lumazine <=> Riboflavin + 5-Amino-6-(1-D-ribitylamino)uracil (R00066, EC 2.5.1.9). Catalysed by riboflavin synthase: AMS64_08750, AMS64_18915.
8. Riboflavin => FMN. ATP + Riboflavin <=> ADP + FMN (R00549, EC 2.7.1.26). Catalysed by riboflavin kinase / FMN adenylyltransferase: AMS64_20195.
9. FMN => FAD. ATP + FMN <=> Diphosphate + FAD (R00161, EC 2.7.7.2). Catalysed by riboflavin kinase / FMN adenylyltransferase: AMS64_20195.

Menaquinone biosynthesis, chorismate (+ polyprenyl-PP) => menaquinol (module M00116, complete in this genome)
1. Chorismate <=> Isochorismate (R01717, EC 5.4.4.2). Catalysed by menaquinone-specific isochorismate synthase: AMS64_03890.
2. Isochorismate => 2-Succinyl-5-enolpyruvyl-6-hydroxy-3-cyclohexene-1-carboxylate. Isochorismate + 2-Oxoglutarate <=> 2-Succinyl-5-enolpyruvyl-6-hydroxy-3-cyclohexene-1-carboxylate + CO2 (R08165, EC 2.2.1.9). Catalysed by 2-succinyl-5-enolpyruvyl-6-hydroxy-3-cyclohexene-1-carboxylate synthase: AMS64_03885.
3. 2-Succinyl-5-enolpyruvyl-6-hydroxy-3-cyclohexene-1-carboxylate => (1R,6R)-6-Hydroxy-2-succinylcyclohexa-2,4-diene-1-carboxylate. 2-Succinyl-5-enolpyruvyl-6-hydroxy-3-cyclohexene-1-carboxylate <=> (1R,6R)-6-Hydroxy-2-succinylcyclohexa-2,4-diene-1-carboxylate + Pyruvate (R08166, EC 4.2.99.20). Catalysed by 2-succinyl-6-hydroxy-2,4-cyclohexadiene-1-carboxylate synthase: AMS64_03880.
4. (1R,6R)-6-Hydroxy-2-succinylcyclohexa-2,4-diene-1-carboxylate => 2-Succinylbenzoate. 2-Succinylbenzoate + H2O <=> (1R,6R)-6-Hydroxy-2-succinylcyclohexa-2,4-diene-1-carboxylate (R04031, EC 4.2.1.113). Catalysed by o-succinylbenzoate synthase: AMS64_03870.
5. 2-Succinylbenzoate => 2-Succinylbenzoyl-CoA. ATP + 2-Succinylbenzoate + CoA <=> AMP + Diphosphate + 2-Succinylbenzoyl-CoA (R04030, EC 6.2.1.26). Catalysed by o-succinylbenzoate---CoA ligase: AMS64_03865.
6. 2-Succinylbenzoyl-CoA => 1,4-Dihydroxy-2-naphthoyl-CoA. 2-Succinylbenzoyl-CoA <=> 1,4-Dihydroxy-2-naphthoyl-CoA + H2O (R07263, EC 4.1.3.36). Catalysed by naphthoate synthase: AMS64_03875.
7. 1,4-Dihydroxy-2-naphthoyl-CoA => 1,4-Dihydroxy-2-naphthoate. 1,4-Dihydroxy-2-naphthoyl-CoA + H2O <=> 1,4-Dihydroxy-2-naphthoate + CoA (R07262, EC 3.1.2.28). Catalysed by 1,4-dihydroxy-2-naphthoyl-CoA hydrolase: AMS64_14600.
8. 1,4-Dihydroxy-2-naphthoate + all-trans-Polyprenyl diphosphate => Demethylmenaquinol. all-trans-Polyprenyl diphosphate + 1,4-Dihydroxy-2-naphthoate <=> Demethylmenaquinol + Diphosphate + CO2 (R10757, EC 2.5.1.74). Catalysed by 1,4-dihydroxy-2-naphthoate polyprenyltransferase: AMS64_03895.
9. Demethylmenaquinol => Menaquinol. Demethylmenaquinol + S-Adenosyl-L-methionine <=> Menaquinol + S-Adenosyl-L-homocysteine (R09736, EC 2.1.1.163). Catalysed by demethylmenaquinone methyltransferase / 2-methoxy-6-polyprenyl-1,4-benzoquinol methylase: ubiE (AMS64_00680).

Ubiquinone biosynthesis, prokaryotes, chorismate (+ polyprenyl-PP) => ubiquinol (module M00117, complete in this genome)
1. Chorismate <=> 4-Hydroxybenzoate. 4-Hydroxybenzoate + Pyruvate <=> Chorismate (R01302, EC 4.1.3.40). Catalysed by chorismate lyase: AMS64_01225.
2. 4-Hydroxybenzoate + all-trans-Polyprenyl diphosphate => 4-Hydroxy-3-polyprenylbenzoate. all-trans-Polyprenyl diphosphate + 4-Hydroxybenzoate <=> 4-Hydroxy-3-polyprenylbenzoate + Diphosphate (R05000, EC 2.5.1.39). Catalysed by 4-hydroxybenzoate polyprenyltransferase: ubiA (AMS64_01230).
3. 4-Hydroxy-3-polyprenylbenzoate => 2-Polyprenylphenol. 2-Polyprenylphenol + CO2 <=> 4-Hydroxy-3-polyprenylbenzoate (R04985, EC 4.1.1.98). Catalysed by 4-hydroxy-3-polyprenylbenzoate decarboxylase: AMS64_00785; flavin prenyltransferase: AMS64_04900.
4. 2-Polyprenylphenol => 2-Polyprenyl-6-hydroxyphenol. 2-Polyprenylphenol + NADPH + H+ + Oxygen <=> 2-Polyprenyl-6-hydroxyphenol + NADP+ + H2O (R08768, EC 1.14.13.240). Catalysed by 2-polyprenylphenol 6-hydroxylase: AMS64_14975.
5. 2-Polyprenyl-6-hydroxyphenol => 2-Polyprenyl-6-methoxyphenol. 2-Polyprenyl-6-hydroxyphenol + S-Adenosyl-L-methionine <=> 2-Polyprenyl-6-methoxyphenol + S-Adenosyl-L-homocysteine (R08769, EC 2.1.1.222). Catalysed by 2-polyprenyl-6-hydroxyphenyl methylase / 3-demethylubiquinone-9 3-methyltransferase: AMS64_09285.
6. 2-Polyprenyl-6-methoxyphenol => 2-Methoxy-6-all-trans-polyprenyl-1,4-benzoquinol. 2-Polyprenyl-6-methoxyphenol + Oxygen <=> 2-Methoxy-6-all-trans-polyprenyl-1,4-benzoquinol + H2O (R12658, EC 1.14.13.-). Catalysed by 2-octaprenyl-6-methoxyphenol hydroxylase: AMS64_14980.
7. 2-Methoxy-6-all-trans-polyprenyl-1,4-benzoquinol => 5-Methoxy-2-methyl-3-(all-trans-polyprenyl)benzene-1,4-diol. S-Adenosyl-L-methionine + 2-Methoxy-6-all-trans-polyprenyl-1,4-benzoquinol <=> S-Adenosyl-L-homocysteine + 5-Methoxy-2-methyl-3-(all-trans-polyprenyl)benzene-1,4-diol (R09737, EC 2.1.1.201). Catalysed by demethylmenaquinone methyltransferase / 2-methoxy-6-polyprenyl-1,4-benzoquinol methylase: ubiE.
8. 5-Methoxy-2-methyl-3-(all-trans-polyprenyl)benzene-1,4-diol => 3-Demethylubiquinol. 5-Methoxy-2-methyl-3-(all-trans-polyprenyl)benzene-1,4-diol + Reduced acceptor + Oxygen <=> 3-Demethylubiquinol + Acceptor + H2O (R12067, EC 1.14.99.60). Catalysed by 3-demethoxyubiquinol 3-hydroxylase: ubiF (AMS64_06320).
9. 3-Demethylubiquinol => Ubiquinol. S-Adenosyl-L-methionine + 3-Demethylubiquinol <=> S-Adenosyl-L-homocysteine + Ubiquinol (R12657, EC 2.1.1.64). Catalysed by 2-polyprenyl-6-hydroxyphenyl methylase / 3-demethylubiquinone-9 3-methyltransferase: AMS64_09285.

Tetrahydrofolate biosynthesis, GTP => THF (module M00126, complete in this genome)
1. GTP => Formamidopyrimidine nucleoside triphosphate. GTP + H2O <=> Formamidopyrimidine nucleoside triphosphate (R00428, EC 3.5.4.16). Catalysed by GTP cyclohydrolase IA: folE (AMS64_13390).
2. Formamidopyrimidine nucleoside triphosphate => 2,5-Diaminopyrimidine nucleoside triphosphate. Formamidopyrimidine nucleoside triphosphate + H2O <=> 2,5-Diaminopyrimidine nucleoside triphosphate + Formate (R05046, EC 3.5.4.16). Catalysed by GTP cyclohydrolase IA: folE.
3. 2,5-Diaminopyrimidine nucleoside triphosphate <=> 2,5-Diamino-6-(5'-triphosphoryl-3',4'-trihydroxy-2'-oxopentyl)-amino-4-oxopyrimidine (R05048, EC 3.5.4.16). Catalysed by GTP cyclohydrolase IA: folE.
4. 2,5-Diamino-6-(5'-triphosphoryl-3',4'-trihydroxy-2'-oxopentyl)-amino-4-oxopyrimidine => 7,8-Dihydroneopterin 3'-triphosphate. 7,8-Dihydroneopterin 3'-triphosphate + H2O <=> 2,5-Diamino-6-(5'-triphosphoryl-3',4'-trihydroxy-2'-oxopentyl)-amino-4-oxopyrimidine (R04639, EC 3.5.4.16). Catalysed by GTP cyclohydrolase IA: folE.
5. 7,8-Dihydroneopterin 3'-triphosphate => Dihydroneopterin phosphate. 7,8-Dihydroneopterin 3'-triphosphate + H2O <=> Dihydroneopterin phosphate + Diphosphate (R04638, EC 3.6.1.67). Catalysed by dihydroneopterin triphosphate diphosphatase: AMS64_08325.
6. Dihydroneopterin phosphate => 7,8-Dihydroneopterin. Reaction R04621. No gene is listed for this step.
Alternative to steps 5-6: 7,8-Dihydroneopterin 3'-triphosphate => 7,8-Dihydroneopterin. 7,8-Dihydroneopterin 3'-triphosphate + 3 H2O <=> 7,8-Dihydroneopterin + 3 Orthophosphate (R04620, EC 3.1.3.1). Catalysed by alkaline phosphatase: AMS64_15315, AMS64_15320.
7. 7,8-Dihydroneopterin => 6-(Hydroxymethyl)-7,8-dihydropterin. 7,8-Dihydroneopterin <=> Glycolaldehyde + 6-(Hydroxymethyl)-7,8-dihydropterin (R03504, EC 4.1.2.25). Catalysed by 7,8-dihydroneopterin aldolase/epimerase/oxygenase: AMS64_03430.
8. 6-(Hydroxymethyl)-7,8-dihydropterin => 6-Hydroxymethyl-7,8-dihydropterin diphosphate. ATP + 6-(Hydroxymethyl)-7,8-dihydropterin <=> AMP + 6-Hydroxymethyl-7,8-dihydropterin diphosphate (R03503, EC 2.7.6.3). Catalysed by 2-amino-4-hydroxy-6-hydroxymethyldihydropteridine diphosphokinase: AMS64_03425, AMS64_04825, AMS64_21915.
9. From the product of step 7: 6-(Hydroxymethyl)-7,8-dihydropterin => Dihydropteroate. 6-(Hydroxymethyl)-7,8-dihydropterin + 4-Aminobenzoate <=> Dihydropteroate + H2O (R03066, EC 2.5.1.15). Catalysed by dihydropteroate synthase: folP (AMS64_18810).
10. From the product of step 8: 6-Hydroxymethyl-7,8-dihydropterin diphosphate => Dihydropteroate. 6-Hydroxymethyl-7,8-dihydropterin diphosphate + 4-Aminobenzoate <=> Diphosphate + Dihydropteroate (R03067, EC 2.5.1.15). Catalysed by dihydropteroate synthase: folP.
11. Dihydropteroate => Dihydrofolate. ATP + Dihydropteroate + L-Glutamate <=> ADP + Orthophosphate + Dihydrofolate (R02237, EC 6.3.2.12, 6.3.2.17). Catalysed by dihydrofolate synthase / folylpolyglutamate synthase: AMS64_11515.
12. Dihydrofolate <=> Tetrahydrofolate. Tetrahydrofolate + NAD+ <=> Dihydrofolate + NADH + H+ (R00936, EC 1.5.1.3). Catalysed by dihydrofolate reductase: AMS64_06065. Alternatively: Tetrahydrofolate + NADP+ <=> Dihydrofolate + NADPH + H+ (R00939, EC 1.5.1.3). Catalysed by dihydrofolate reductase: AMS64_06065.

Thiamine biosynthesis, prokaryotes, AIR (+ DXP/tyrosine) => TMP/TPP (module M00127, complete in this genome)
1. Sulfur-carrier protein => Adenylyl-[sulfur-carrier protein]. Sulfur-carrier protein + ATP <=> Adenylyl-[sulfur-carrier protein] + Diphosphate (R07459, EC 2.7.7.73). Catalysed by sulfur carrier protein ThiS adenylyltransferase: AMS64_21150.
2. Adenylyl-[sulfur-carrier protein] => Thiocarboxy-[sulfur-carrier protein]. [Enzyme]-S-sulfanylcysteine + Adenylyl-[sulfur-carrier protein] + Reduced acceptor <=> AMP + Thiocarboxy-[sulfur-carrier protein] + [Enzyme]-cysteine + Acceptor (R07461, EC 2.8.1.4). Catalysed by tRNA uracil 4-sulfurtransferase: AMS64_15120.
3. New starting compound: L-Tyrosine => Iminoglycine. L-Tyrosine + S-Adenosyl-L-methionine + Reduced acceptor <=> Iminoglycine + 4-Cresol + 5'-Deoxyadenosine + L-Methionine + Acceptor (R10246, EC 4.1.99.19). Catalysed by 2-iminoacetate synthase: thiH (AMS64_21135).
4. 1-Deoxy-D-xylulose 5-phosphate + Iminoglycine + Thiocarboxy-[sulfur-carrier protein] => 2-[(2R,5Z)-2-Carboxy-4-methylthiazol-5(2H)-ylidene]ethyl phosphate. 1-Deoxy-D-xylulose 5-phosphate + Iminoglycine + Thiocarboxy-[sulfur-carrier protein] <=> 2-[(2R,5Z)-2-Carboxy-4-methylthiazol-5(2H)-ylidene]ethyl phosphate + Sulfur-carrier protein + 2 H2O (R10247, EC 2.8.1.10). Catalysed by thiazole synthase: AMS64_21140.
5. 2-[(2R,5Z)-2-Carboxy-4-methylthiazol-5(2H)-ylidene]ethyl phosphate => 2-(2-Carboxy-4-methylthiazol-5-yl)ethyl phosphate. Reaction R09977. No gene is listed for this step.
6. New starting compound: Aminoimidazole ribotide => 4-Amino-2-methyl-5-(phosphooxymethyl)pyrimidine. Aminoimidazole ribotide + S-Adenosyl-L-methionine <=> 4-Amino-2-methyl-5-(phosphooxymethyl)pyrimidine + 5'-Deoxyadenosine + L-Methionine + Formate + CO (R03472, EC 4.1.99.17). Catalysed by phosphomethylpyrimidine synthase: AMS64_21160.
7. 4-Amino-2-methyl-5-(phosphooxymethyl)pyrimidine => 4-Amino-5-hydroxymethyl-2-methylpyrimidine diphosphate. ATP + 4-Amino-2-methyl-5-(phosphooxymethyl)pyrimidine <=> ADP + 4-Amino-5-hydroxymethyl-2-methylpyrimidine diphosphate (R04509, EC 2.7.4.7). Catalysed by hydroxymethylpyrimidine kinase / phosphomethylpyrimidine kinase / thiamine-phosphate diphosphorylase: AMS64_21155.
8. 4-Amino-5-hydroxymethyl-2-methylpyrimidine diphosphate + 2-(2-Carboxy-4-methylthiazol-5-yl)ethyl phosphate => Thiamin monophosphate. 4-Amino-5-hydroxymethyl-2-methylpyrimidine diphosphate + 2-(2-Carboxy-4-methylthiazol-5-yl)ethyl phosphate <=> Thiamin monophosphate + Diphosphate + CO2 (R10712, EC 2.5.1.3). Catalysed by hydroxymethylpyrimidine kinase / phosphomethylpyrimidine kinase / thiamine-phosphate diphosphorylase: AMS64_21155.
9. Thiamin monophosphate => Thiamin diphosphate. ATP + Thiamin monophosphate <=> ADP + Thiamin diphosphate (R00617, EC 2.7.4.16). Catalysed by thiamine-monophosphate kinase: AMS64_18890.

Siroheme biosynthesis, glutamyl-tRNA => siroheme (module M00846, complete in this genome)
1. L-Glutamyl-tRNA(Glu) => (S)-4-Amino-5-oxopentanoate. Reaction R04109 (hemA), as in step 2 of module M00121.
2. (S)-4-Amino-5-oxopentanoate => 5-Aminolevulinate. Reaction R02272 (AMS64_15055, AMS64_20830), as in step 3 of module M00121.
3. 5-Aminolevulinate => Porphobilinogen. Reaction R00036 (AMS64_00715), as in step 4 of module M00121.
4. Porphobilinogen => Hydroxymethylbilane. Reaction R00084 (AMS64_02690), as in step 5 of module M00121.
5. Hydroxymethylbilane => Uroporphyrinogen III. Reaction R03165 (AMS64_02685), as in step 6 of module M00121.
6. Uroporphyrinogen III => Precorrin 2. 2 S-Adenosyl-L-methionine + Uroporphyrinogen III <=> 2 S-Adenosyl-L-homocysteine + Precorrin 2 (R03194, EC 2.1.1.107). Catalysed by uroporphyrin-III C-methyltransferase / precorrin-2 dehydrogenase / sirohydrochlorin ferrochelatase: cysG (AMS64_01515), AMS64_04680, cysG (AMS64_11495); uroporphyrin-III C-methyltransferase: AMS64_02680.
7. Precorrin 2 => Sirohydrochlorin. Precorrin 2 + NAD+ <=> Sirohydrochlorin + NADH + H+ (R03947, EC 1.3.1.76). Catalysed by uroporphyrin-III C-methyltransferase / precorrin-2 dehydrogenase / sirohydrochlorin ferrochelatase: cysG, AMS64_04680.
8. Sirohydrochlorin => Siroheme. Siroheme + 2 H+ <=> Fe2+ + Sirohydrochlorin (R02864, EC 4.99.1.4). Catalysed by uroporphyrin-III C-methyltransferase / precorrin-2 dehydrogenase / sirohydrochlorin ferrochelatase: cysG, AMS64_04680.

Ubiquinone biosynthesis, O2-independent, prokaryotes, chorismate (+ polyprenyl-PP) => ubiquinol (module M00989, complete in this genome)
1. Chorismate <=> 4-Hydroxybenzoate. Reaction R01302 (AMS64_01225), as in step 1 of module M00117.
2. 4-Hydroxybenzoate + all-trans-Polyprenyl diphosphate => 4-Hydroxy-3-polyprenylbenzoate. Reaction R05000 (ubiA), as in step 2 of module M00117.
3. 4-Hydroxy-3-polyprenylbenzoate => 2-Polyprenylphenol. Reaction R04985 (AMS64_00785, AMS64_04900), as in step 3 of module M00117.
4. 2-Polyprenylphenol => 2-Polyprenyl-6-hydroxyphenol. 2-Polyprenylphenol + Prephenate + Acceptor <=> 2-Polyprenyl-6-hydroxyphenol + Phenylpyruvate + CO2 + Reduced acceptor (R13439, EC 1.97.1.15). Catalysed by 2-(all-trans-polyprenyl)phenol 6-hydroxylase (prephenate) UbiU: AMS64_11680; 2-(all-trans-polyprenyl)phenol 6-hydroxylase (prephenate) UbiV: AMS64_11685.
5. 2-Polyprenyl-6-hydroxyphenol => 2-Polyprenyl-6-methoxyphenol. Reaction R08769 (AMS64_09285), as in step 5 of module M00117.
6. 2-Polyprenyl-6-methoxyphenol => 2-Methoxy-6-all-trans-polyprenyl-1,4-benzoquinol. 2-Polyprenyl-6-methoxyphenol + Prephenate + Acceptor <=> 2-Methoxy-6-all-trans-polyprenyl-1,4-benzoquinol + Phenylpyruvate + CO2 + Reduced acceptor (R13440, EC 1.97.1.15). Catalysed by 2-(all-trans-polyprenyl)phenol 6-hydroxylase (prephenate) UbiU: AMS64_11680; 2-(all-trans-polyprenyl)phenol 6-hydroxylase (prephenate) UbiV: AMS64_11685.
7. 2-Methoxy-6-all-trans-polyprenyl-1,4-benzoquinol => 5-Methoxy-2-methyl-3-(all-trans-polyprenyl)benzene-1,4-diol. Reaction R09737 (ubiE), as in step 7 of module M00117.
8. 5-Methoxy-2-methyl-3-(all-trans-polyprenyl)benzene-1,4-diol => 3-Demethylubiquinol. 5-Methoxy-2-methyl-3-(all-trans-polyprenyl)benzene-1,4-diol + Prephenate + Acceptor <=> 3-Demethylubiquinol + Phenylpyruvate + CO2 + Reduced acceptor (R13441, EC 1.97.1.15). Catalysed by 2-(all-trans-polyprenyl)phenol 6-hydroxylase (prephenate) UbiU: AMS64_11680; 2-(all-trans-polyprenyl)phenol 6-hydroxylase (prephenate) UbiV: AMS64_11685.
9. 3-Demethylubiquinol => Ubiquinol. Reaction R12657 (AMS64_09285), as in step 9 of module M00117.

Pyridoxal phosphate biosynthesis, erythrose-4P => pyridoxal-P (module M00124, complete in this genome)
1. D-Erythrose 4-phosphate <=> 4-Phospho-D-erythronate. D-Erythrose 4-phosphate + NAD+ + H2O <=> 4-Phospho-D-erythronate + NADH + H+ (R01825, EC 1.2.1.72). Catalysed by D-erythrose 4-phosphate dehydrogenase: gapA (AMS64_05375).
2. 4-Phospho-D-erythronate <=> 2-Oxo-3-hydroxy-4-phosphobutanoate. 4-Phospho-D-erythronate + NAD+ <=> 2-Oxo-3-hydroxy-4-phosphobutanoate + NADH + H+ (R04210, EC 1.1.1.290). Catalysed by erythronate-4-phosphate dehydrogenase: AMS64_11540.
3. 2-Oxo-3-hydroxy-4-phosphobutanoate <=> O-Phospho-4-hydroxy-L-threonine. O-Phospho-4-hydroxy-L-threonine + 2-Oxoglutarate <=> 2-Oxo-3-hydroxy-4-phosphobutanoate + L-Glutamate (R05085, EC 2.6.1.52). Catalysed by phosphoserine aminotransferase: AMS64_11025.
4. O-Phospho-4-hydroxy-L-threonine => 2-Amino-3-oxo-4-phosphonooxybutyrate. O-Phospho-4-hydroxy-L-threonine + NAD+ <=> 2-Amino-3-oxo-4-phosphonooxybutyrate + NADH + H+ (R05681, EC 1.1.1.262). Catalysed by 4-hydroxythreonine-4-phosphate dehydrogenase: AMS64_19330.
5. 2-Amino-3-oxo-4-phosphonooxybutyrate => 3-Amino-2-oxopropyl phosphate. 2-Amino-3-oxo-4-phosphonooxybutyrate <=> 3-Amino-2-oxopropyl phosphate + CO2 (R07406, EC 1.1.1.262). Catalysed by 4-hydroxythreonine-4-phosphate dehydrogenase: AMS64_19330.
6. 3-Amino-2-oxopropyl phosphate => Pyridoxine phosphate. 3-Amino-2-oxopropyl phosphate + 1-Deoxy-D-xylulose 5-phosphate <=> Pyridoxine phosphate + Orthophosphate + 2 H2O (R05838, EC 2.6.99.2). Catalysed by pyridoxine 5-phosphate synthase: AMS64_05500.
7. Pyridoxine phosphate => Pyridoxal phosphate. Pyridoxine phosphate + Oxygen <=> Hydrogen peroxide + Pyridoxal phosphate (R00278, EC 1.4.3.5). Catalysed by pyridoxamine 5'-phosphate oxidase: AMS64_07550.

De novo pyrimidine biosynthesis, glutamine (+ PRPP) => UMP (module M00051, complete in this genome)
1. L-Glutamine => Carbamoyl phosphate. 2 ATP + L-Glutamine + HCO3- + H2O <=> 2 ADP + Orthophosphate + L-Glutamate + Carbamoyl phosphate (R00575, EC 6.3.5.5). Catalysed by carbamoyl-phosphate synthase large subunit: carB (AMS64_12655); carbamoyl-phosphate synthase small subunit: AMS64_12660.
2. Carbamoyl phosphate => N-Carbamoyl-L-aspartate. Carbamoyl phosphate + L-Aspartate <=> Orthophosphate + N-Carbamoyl-L-aspartate (R01397, EC 2.1.3.2). Catalysed by aspartate carbamoyltransferase catalytic subunit: AMS64_22225; aspartate carbamoyltransferase regulatory subunit: AMS64_22230.
